A KEGG organism pathway
Organism: Clavispora lusitaniae CBS 6936 (Eukaryotes > Fungi > Ascomycetes > Pichiomycetes)
Derived from the reference map by orthology, which does not show that the pathway is active here.

Reaction sequence 1:
1) D-Fructose 6-phosphate => D-Glucosamine 6-phosphate. L-Glutamine + D-Fructose 6-phosphate <=> L-Glutamate + D-Glucosamine 6-phosphate (R00768, EC 2.6.1.16). Catalysed by glutamine---fructose-6-phosphate transaminase (isomerizing): A9F13_07g01958.
2) D-Glucosamine 6-phosphate => N-Acetyl-D-glucosamine 6-phosphate. Acetyl-CoA + D-Glucosamine 6-phosphate <=> CoA + N-Acetyl-D-glucosamine 6-phosphate (R02058, EC 2.3.1.4). Catalysed by glucosamine-phosphate N-acetyltransferase: A9F13_07g01661.
3) N-Acetyl-D-glucosamine 6-phosphate <=> N-Acetyl-alpha-D-glucosamine 1-phosphate (R08193, EC 5.4.2.3). Catalysed by phosphoacetylglucosamine mutase: A9F13_01g09845.
4) N-Acetyl-alpha-D-glucosamine 1-phosphate => UDP-N-acetyl-alpha-D-glucosamine. UTP + N-Acetyl-alpha-D-glucosamine 1-phosphate <=> Diphosphate + UDP-N-acetyl-alpha-D-glucosamine (R00416, EC 2.7.7.23). Catalysed by UDP-N-acetylglucosamine/UDP-N-acetylgalactosamine diphosphorylase: A9F13_02g04070.

Reaction sequence 2:
1) alpha-D-Glucose => alpha-D-Glucose 6-phosphate. ATP + alpha-D-Glucose <=> ADP + alpha-D-Glucose 6-phosphate (R01786, EC 2.7.1.1). Catalysed by hexokinase: A9F13_02g01881, A9F13_16g00077, A9F13_18g00264.
2) alpha-D-Glucose 6-phosphate => D-Glucose 1-phosphate. D-Glucose 1-phosphate <=> alpha-D-Glucose 6-phosphate (R00959, EC 5.4.2.2). Catalysed by phosphoglucomutase: A9F13_08g00176, A9F13_08g02288.
3) D-Glucose 1-phosphate => UDP-glucose. UTP + D-Glucose 1-phosphate <=> Diphosphate + UDP-glucose (R00289, EC 2.7.7.9). Catalysed by UTP--glucose-1-phosphate uridylyltransferase: A9F13_12g01969.

Reaction sequence 3:
1) D-Mannose => D-Mannose 6-phosphate. ATP + D-Mannose <=> ADP + D-Mannose 6-phosphate (R01326, EC 2.7.1.1). Catalysed by hexokinase: A9F13_02g01881, A9F13_16g00077, A9F13_18g00264.
2) D-Mannose 6-phosphate <=> D-Mannose 1-phosphate (R01818, EC 5.4.2.8). Catalysed by phosphomannomutase: A9F13_07g02299.
3) D-Mannose 1-phosphate => GDP-mannose. GTP + D-Mannose 1-phosphate <=> Diphosphate + GDP-mannose (R00885, EC 2.7.7.13). Catalysed by mannose-1-phosphate guanylyltransferase: A9F13_07g03685.

Reaction sequence 4:
1) alpha-D-Galactose => alpha-D-Galactose 1-phosphate. ATP + alpha-D-Galactose <=> ADP + alpha-D-Galactose 1-phosphate (R01092, EC 2.7.1.6). Catalysed by galactokinase: A9F13_02g00088.
2) alpha-D-Galactose 1-phosphate => UDP-alpha-D-galactose. UDP-glucose + alpha-D-Galactose 1-phosphate <=> D-Glucose 1-phosphate + UDP-alpha-D-galactose (R00955, EC 2.7.7.12). Catalysed by UDPglucose--hexose-1-phosphate uridylyltransferase: A9F13_02g00121.

Further reactions:
dTDP-glucose => dTDP-4-oxo-6-deoxy-D-glucose. dTDP-glucose <=> dTDP-4-oxo-6-deoxy-D-glucose + H2O (R06513, EC 4.2.1.46). Catalysed by dTDP-glucose 4,6-dehydratase: A9F13_02g00110.
D-Fructose 6-phosphate <=> D-Mannose 6-phosphate. D-Mannose 6-phosphate <=> D-Fructose 6-phosphate (R00772, EC 5.3.1.8). Catalysed by mannose-6-phosphate isomerase: A9F13_04g03410.
N-Acetyl-alpha-D-galactosamine 1-phosphate => UDP-N-acetyl-D-galactosamine. UTP + N-Acetyl-alpha-D-galactosamine 1-phosphate <=> Diphosphate + UDP-N-acetyl-D-galactosamine (R10183, EC 2.7.7.83). Catalysed by UDP-N-acetylglucosamine/UDP-N-acetylgalactosamine diphosphorylase: A9F13_02g04070.
myo-Inositol => D-Glucuronate. myo-Inositol + Oxygen <=> D-Glucuronate + H2O (R01184, EC 1.13.99.1). Catalysed by inositol oxygenase: A9F13_07g02530.
UDP-glucose <=> UDP-alpha-D-galactose (R00291, EC 5.1.3.2). Catalysed by UDP-glucose 4-epimerase: A9F13_02g00099.
alpha-D-Glucose 6-phosphate <=> D-Fructose 6-phosphate (R13199, EC 5.3.1.9). Catalysed by glucose-6-phosphate isomerase: A9F13_09g02002.
D-Fructose => D-Fructose 6-phosphate. ATP + D-Fructose <=> ADP + D-Fructose 6-phosphate (R00760, EC 2.7.1.1). Catalysed by hexokinase: A9F13_02g01881, A9F13_16g00077, A9F13_18g00264.
D-Glucosamine => D-Glucosamine 6-phosphate. ATP + D-Glucosamine <=> ADP + D-Glucosamine 6-phosphate (R01961, EC 2.7.1.1). Catalysed by hexokinase: A9F13_02g01881, A9F13_16g00077, A9F13_18g00264.

Name of this pathway: Biosynthesis of nucleotide sugars - Clavispora lusitaniae CBS 6936
KEGG pathway clus01250
Class: Pathway map

Modules complete in this genome:
UDP-Glc biosynthesis, Glc => UDP-Glc (M00549)
UDP-Gal biosynthesis, Gal => UDP-Gal (M00554)
UDP-GlcNAc biosynthesis, eukaryotes, Fru-6P => UDP-GlcNAc (M00892)
GDP-Man biosynthesis, Man => GDP-Man (M01015)
GDP-Man biosynthesis, Fru-6P => GDP-Man (M01000)
